Glycolysis / Gluconeogenesis in Campylobacter fetus subsp. testudinum Sp3
Subsystem of 1244529.3 (emmamglass/PATHGENN), a genome-scale metabolic model of Campylobacter fetus subsp. testudinum Sp3. It holds 18 reactions and 20 genes.
The model file names no subsystems; reactions are grouped by the subsystem or pathway that their identifiers have in BiGG, VMH, KEGG or MetaCyc, so a group may be only a fragment of its pathway.
The model names genes by KEGG entries, such as camp:CFT03427_1392. These are probably homologs, not this organism's own genes.

1. 3-PGK, EC 2.7.2.3
   ATP + 3-Phosphoglycerate ⇌ ADP + 1,3-Bisphospho-D-glycerate  (cytosol)
   Genes: camp:CFT03427_1392

2. 3-phosphoglyceraldehyde dehydrogenase, EC 1.2.1.12, 1.2.1.59
   NAD + Phosphate + Glyceraldehyde3-phosphate ⇌ NADH + H+ + 1,3-Bisphospho-D-glycerate  (cytosol)
   Genes: camp:CFT03427_1393

3. 1,6-Diphosphofructose aldolase, EC 4.1.2.13
   1,6-di-O-phosphonato-beta-D-fructofuranose ⇌ Glycerone-phosphate + Glyceraldehyde3-phosphate  (cytosol)
   Genes: camp:CFT03427_0519

4. Triosephosphate Isomerase, EC 5.3.1.1
   Glyceraldehyde3-phosphate ⇌ Glycerone-phosphate  (cytosol)
   Genes: camp:CFT03427_1391

5. Itp:Oxaloacetate Carboxy-Lyase (Adding Itp; Phosphoenolpyruvate-Forming), EC 4.1.1.32
   Oxaloacetate + ITP → CO2 + Phosphoenolpyruvate + IDP  (cytosol)
   Genes: tbz:BK011_03200

6. 14-3-2-protein, EC 4.2.1.11
   2-Phospho-D-glycerate ⇌ Phosphoenolpyruvate + H2O  (cytosol)
   Genes: camp:CFT03427_0210

7. Gtp:Oxaloacetate Carboxy-Lyase (Adding Gtp;Phosphoenolpyruvate-Forming), EC 4.1.1.32
   Oxaloacetate + GTP ⇌ CO2 + GDP + Phosphoenolpyruvate  (cytosol)
   Genes: tbz:BK011_03200

8. ATP:oxaloacetate carboxy-lyase (transphosphorylating), EC 4.1.1.49
   ATP + Oxaloacetate ⇌ ADP + CO2 + Phosphoenolpyruvate  (cytosol)
   Genes: camp:CFT03427_1268

9. ATP:pyruvate 2-O-phosphotransferase, EC 2.7.1.40
   ADP + Phosphoenolpyruvate + H+ ⇌ ATP + Pyruvate  (cytosol)
   Genes: camp:CFT03427_0633

10. pyruvate dehydrogenase E1 component alpha subunit, EC 1.2.4.1, 2.2.1.6, 4.1.1.1
   Pyruvate + TPP + H+ → CO2 + 2-Hydroxyethyl-ThPP  (cytosol)
   Genes: cff:CFF8240_0817 or camp:CFT03427_0810

11. pyruvate synthase, EC 1.2.7.-, 1.2.7.1
   CoA + Pyruvate + 2 Oxidizedferredoxin ⇌ CO2 + Acetyl-CoA + H+ + 2 Reducedferredoxin  (cytosol)
   Genes: camp:CFT03427_0901 or camp:CFT03427_0900 or camp:CFT03427_0401

12. DIHYDLIPACETRANS-RXN, EC 2.3.1.12
   Dihydrolipoamide + Acetyl-CoA ⇌ S-Acetyldihydrolipoamide + CoA  (cytosol)
   Genes: vmo:VMUT_1161

13. Phosphoglucomutase, EC 5.4.2.2, 5.4.2.5
   Glucose-1-phosphate ⇌ D-glucose-6-phosphate  (cytosol)
   Genes: camp:CFT03427_0108 or scou:SCORR_v1c07590

14. Glucose-6-Phosphate Isomerase, EC 5.1.3.15, 5.3.1.9
   D-glucose-6-phosphate ⇌ beta-D-Glucose 6-phosphate  (cytosol)
   Genes: bcw:Q7M_741 or camp:CFT03427_0084

15. Glucose-6-Phosphate Isomerase, EC 5.3.1.9
   beta-D-Glucose 6-phosphate ⇌ D-fructose-6-phosphate  (cytosol)
   Genes: bcw:Q7M_741 or camp:CFT03427_0084

16. 2-Phospho-D-glycerate 2,3-phosphomutase, EC 5.4.2.1, 5.4.2.11, 5.4.2.12
   3-Phosphoglycerate ⇌ 2-Phospho-D-glycerate  (cytosol)
   Genes: camp:CFT03427_1324

17. RXN-6182, EC 5.3.1.9
   6-O-phosphonato-alpha-D-glucopyranose ⇌ 6-O-phosphonato-beta-D-fructofuranose  (cytosol)
   Genes: bcw:Q7M_741 or camp:CFT03427_0084

18. D-fructose 1,6-diphosphatase, EC 3.1.3.11
   H2O + 1,6-di-O-phosphonato-beta-D-fructofuranose ⇌ Phosphate + 6-O-phosphonato-beta-D-fructofuranose  (cytosol)
   Genes: camp:CFT03427_0786